bin_151 (msysbio/microbetag): Nucleotide Metabolism
Organism: an organism or community that the file does not name
30 reactions and 11 genes.
The model file names no subsystems; reactions are grouped by the subsystem or pathway that their identifiers have in BiGG, VMH, KEGG or MetaCyc, so a group may be only a fragment of its pathway.

- AMP + Inorganic triphosphate <-> ADP + Diphosphate in the cytosol. Adenylate kinase (Inorganic triphosphate) (EC 2.7.4.3), encoded by c_000000044404_17 or c_000000148321_4.
- AMP + Inorganic triphosphate <-> ADP + Diphosphate in the cytosol. Adenylate kinase (Inorganic triphosphate), encoded by c_000000044404_17.
- ADPribose + H2O -> AMP + Alpha-D-Ribose 5-phosphate + 2 H+ in the cytosol. ADPribose diphosphatase, encoded by c_000000036731_11.
- Cytidine + DTTP <-> CMP + DTDP + H+ in the cytosol. DTTP cytidine 5'-phosphotransferase, encoded by c_000000126883_2.
- ATP + Ammonium + UTP -> ADP + CTP + 2 H+ + Phosphate in the cytosol. CTP synthase  NH3 (EC 6.3.4.2), encoded by c_000000099257_8.
- ATP + Cytidine -> ADP + CMP + H+ in the cytosol. Cytidine kinase (ATP), encoded by c_000000126883_2.
- Cytidine + GTP -> CMP + GDP + H+ in the cytosol. Cytidine kinase (GTP), encoded by c_000000126883_2.
- Cytidine + DGTP <-> CMP + DGDP + H+ in the cytosol. Cytidylate kinase (dCMP,dGTP), encoded by c_000000126883_2.
- Cytidine + DATP -> CMP + DADP + H+ in the cytosol. DATP cytidine 5'-phosphotransferase, encoded by c_000000126883_2.
- DATP + Uridine -> DADP + UMP + H+ in the cytosol. DATP uridine 5'-phosphotransferase, encoded by c_000000126883_2.
- Cytidine + DCTP -> CMP + DCDP + H+ in the cytosol. DCTP cytidine 5'-phosphotransferase, encoded by c_000000126883_2.
- DGTP + Uridine -> DGDP + UMP + H+ in the cytosol. DGTP uridine 5'-phosphotransferase, encoded by c_000000126883_2.
- ATP + Deoxyribose -> 2-Deoxy-D-ribose 5-phosphate + ADP + H+ in the cytosol. Deoxyribokinase, encoded by c_000000071420_3.
- DTTP + Uridine -> DTDP + UMP + H+ in the cytosol. DTTP uridine 5'-phosphotransferase, encoded by c_000000126883_2.
- Cytidine + DUTP -> CMP + DUDP + H+ in the cytosol. DUTP cytidine 5'-phosphotransferase, encoded by c_000000126883_2.
- DUTP + Uridine -> DUDP + UMP + H+ in the cytosol. DUTP uridine 5'-phosphotransferase, encoded by c_000000126883_2.
- ATP + L-Glutamate + TRNA (Glu) -> AMP + L-Glutamyl-tRNA(Glu) + Diphosphate in the cytosol. Glutamyl-tRNA synthetase, encoded by c_000000029968_14.
- 5-Methylcytosine + H2O + H+ -> Ammonium + Thymine in the cytosol. 5-Methylcytosine aminohydrolase (EC 3.5.4.1), encoded by c_000000175441_1.
- Cytidine + Phosphate <-> Cytosine + Alpha-D-Ribose 1-phosphate in the cytosol. Pyrimidine-nucleoside phosphorylase (cytosine), encoded by c_000000036731_18.
- Phosphate + Uridine -> Alpha-D-Ribose 1-phosphate + Uracil in the cytosol. Pyrimidine-nucleoside phosphorylase (uracil), encoded by c_000000036731_18.
- Deoxyuridine + Phosphate <-> 2-Deoxy-D-ribose 1-phosphate + Uracil in the cytosol. Deoxyuridine phosphorylase, encoded by c_000000036731_18.
- ATP + Thymidine -> ADP + DTMP + H+ in the cytosol. Thymidine kinase (ATP:thymidine), encoded by c_000000447229_2.
- Cytidine + UTP -> CMP + UDP + H+ in the cytosol. UTP cytidine 5'-phosphotransferase, encoded by c_000000126883_2.
- DCTP + Uridine -> DCDP + UMP + H+ in the cytosol. DCTP uridine 5'-phosphotransferase, encoded by c_000000126883_2.
- Uridine + UTP -> UDP + UMP + H+ in the cytosol. UTP uridine 5'-phosphotransferase, encoded by c_000000126883_2.
- ATP + Uridine -> ADP + UMP + H+ in the cytosol. Uridine kinase (ATP:Uridine), encoded by c_000000126883_2.
- GTP + Uridine -> GDP + UMP + H+ in the cytosol. Uridine kinase (GTP:Uridine), encoded by c_000000126883_2.
- ITP + Uridine -> IDP + UMP + H+ in the cytosol. Uridine kinase (ITP:Uridine), encoded by c_000000126883_2.
- ATP + Deoxyuridine -> ADP + DUMP + H+ in the cytosol. Deoxyuridine kinase (ATP:Deoxyuridine), encoded by c_000000447229_2.
- DUMP + H2O -> Deoxyuridine + Phosphate in the cytosol. 5'-nucleotidase (dUMP), encoded by c_000000447229_2 or c_000000898898_2.